# Galactose metabolism - Fusobacterium vincentii 3_1_27
KEGG pathway fnt00052
Organism: Fusobacterium vincentii 3_1_27 (Prokaryotes > Bacteria > Fusobacteriota > Fusobacterium)
Projected from a reference pathway through KEGG orthologs, so not all of it need apply to this organism.
Only part of this genome's gene assignments is listed here.
Class: Metabolism > Carbohydrate metabolism

## Galactose degradation, Leloir pathway, galactose => alpha-D-glucose-1P (module M00632, complete in this genome)
(1) D-Galactose <=> alpha-D-Galactose (R10619, EC 5.1.3.3). Catalysed by aldose 1-epimerase: HMPREF0405_00095.
(2) alpha-D-Galactose => alpha-D-Galactose 1-phosphate. ATP + alpha-D-Galactose <=> ADP + alpha-D-Galactose 1-phosphate (R01092, EC 2.7.1.6). Catalysed by galactokinase: HMPREF0405_01581.
(3) alpha-D-Galactose 1-phosphate + UDP-glucose <=> UDP-alpha-D-galactose + D-Glucose 1-phosphate. UDP-glucose + alpha-D-Galactose 1-phosphate <=> D-Glucose 1-phosphate + UDP-alpha-D-galactose (R00955, EC 2.7.7.12). Catalysed by UDPglucose--hexose-1-phosphate uridylyltransferase: HMPREF0405_01582.
(4) UDP-alpha-D-galactose <=> UDP-glucose. UDP-glucose <=> UDP-alpha-D-galactose (R00291, EC 5.1.3.2). Catalysed by UDP-glucose 4-epimerase: HMPREF0405_00418, HMPREF0405_01583.

## Further reactions
  D-Tagatose 6-phosphate <=> D-Tagatose 1,6-bisphosphate. D-Tagatose 6-phosphate + ATP <=> D-Tagatose 1,6-bisphosphate + ADP (R03236, EC 2.7.1.11). Catalysed by 6-phosphofructokinase 1: HMPREF0405_01870.
  D-Tagatose 6-phosphate <=> D-Tagatose 1,6-bisphosphate. CTP + D-Tagatose 6-phosphate <=> CDP + D-Tagatose 1,6-bisphosphate (R03237, EC 2.7.1.11). Catalysed by 6-phosphofructokinase 1: HMPREF0405_01870.
  D-Tagatose 6-phosphate <=> D-Tagatose 1,6-bisphosphate. UTP + D-Tagatose 6-phosphate <=> UDP + D-Tagatose 1,6-bisphosphate (R03238, EC 2.7.1.11). Catalysed by 6-phosphofructokinase 1: HMPREF0405_01870.
  D-Tagatose 6-phosphate <=> D-Tagatose 1,6-bisphosphate. ITP + D-Tagatose 6-phosphate <=> IDP + D-Tagatose 1,6-bisphosphate (R03239, EC 2.7.1.11). Catalysed by 6-phosphofructokinase 1: HMPREF0405_01870.
  alpha-D-Glucose <=> alpha-D-Glucose 6-phosphate. ATP + alpha-D-Glucose <=> ADP + alpha-D-Glucose 6-phosphate (R01786, EC 2.7.1.2). Catalysed by glucokinase: HMPREF0405_00628.
  D-Glucose 1-phosphate <=> UDP-glucose. UTP + D-Glucose 1-phosphate <=> Diphosphate + UDP-glucose (R00289, EC 2.7.7.9). Catalysed by UTP--glucose-1-phosphate uridylyltransferase: HMPREF0405_00514.
  D-Glucose 1-phosphate <=> alpha-D-Glucose 6-phosphate (R00959, EC 5.4.2.2). Catalysed by phosphoglucomutase: HMPREF0405_01157.

## Modules complete in this genome
  Galactose degradation, Leloir pathway, galactose => alpha-D-glucose-1P (M00632)
  UDP-Gal biosynthesis, Gal => UDP-Gal (M00554)
